Pathway: Biosynthesis of various antibiotics - Bacillus anthracis HYU01
KEGG pathway banh00998
Organism: Bacillus anthracis HYU01 (Prokaryotes > Bacteria > Bacilli > Bacillus)
Derived from the reference map by orthology, which does not show that the pathway is active here.
Class: Metabolism > Biosynthesis of other secondary metabolites

## Kanosamine biosynthesis, glucose-6P => kanosamine (module M00877, partly present)
Step 1: D-Glucose 6-phosphate => 3-Dehydro-D-glucose 6-phosphate. D-Glucose 6-phosphate + NAD+ <=> 3-Dehydro-D-glucose 6-phosphate + NADH + H+ (R10519, EC 1.1.1.361). Catalysed by glucose-6-phosphate 3-dehydrogenase: HYU01_16115.
Step 2: 3-Dehydro-D-glucose 6-phosphate => Kanosamine 6-phosphate. Reaction R10698. No gene is listed for this step.
Step 3: Kanosamine 6-phosphate => Kanosamine. Kanosamine 6-phosphate + H2O <=> Kanosamine + Orthophosphate (R10547, EC 3.1.3.92). Catalysed by kanosamine-6-phosphate phosphatase: HYU01_16120.

## Further reactions
  Anthraniloyl-CoA => 2-Methylquinolin-4-ol. Anthraniloyl-CoA + 2 Malonyl-CoA <=> 2-Methylquinolin-4-ol + 3 CO2 + 3 CoA (R12049, EC 2.3.1.-). Catalysed by acyl carrier protein: HYU01_19490.
